Phosphonate and phosphinate metabolism in Corynebacterium glutamicum (strain R)
Subsystem of Path2Models BMID000000141340, a genome-scale metabolic model of Corynebacterium glutamicum (strain R). It holds 2 reactions and 2 genes.
The model assigns no subsystems; reactions are grouped by the KEGG pathway of their KEGG reaction, so a group may be only a fragment of its pathway. Arrows are two-way because the pipeline did not curate directions.

reaction | equation | compartment | EC | gene rule | PMID
MNXR6705_i: Phosphonoacetate phosphonohydrolase | H2O + hydrogen phosphonatoacetate(2-) <-> H(+) + acetate + phosphate | intracellular | 3.11.1.2 | cgR_1147 | -
MNXR18463_i: acetyl-CoA:demethylphosphinothricin N-acetyltransferase | H(+) + CoA + N-acetyl demethylphosphinothricin <-> acetyl-CoA(4-) + demethyl-phosphinothricin | intracellular | 2.3.1.- | cgR_1092 | -

Genes: cgR_1147, cgR_1092